One subsystem of 698951.3 (emmamglass/Gardnerella_Pangenome), a genome-scale metabolic model of Gardnerella vaginalis 75712: 8 reactions and 12 genes.
The model file names no subsystems; reactions are grouped by the subsystem or pathway that their identifiers have in BiGG, VMH, KEGG or MetaCyc, so a group may be only a fragment of its pathway.
Identifiers like gvh:HMPREF9231_1087 are KEGG genes, often of other species, which seem to stand in for this genome's matching genes.

1. Udp-N-Acetylmuramoyl-L-Alanyl-D-Glutamyl-L-Lysine:Alanyl-D-Alanine Ligase (Adp-Forming), EC 6.3.2.10
   UDP-N-acetylmuramoyl-L-alanyl-D-glutamyl-L-lysine + ATP + Ala-Ala ⇌ UDP-N-acetylmuramoyl-L-alanyl-D-glutamyl-L-lysyl-D-alanyl-D-alanine + ADP + Phosphate + H+  (cytosol)
   Genes: gvh:HMPREF9231_1087 or slac:SKTS_14590

2. [Poly-N-Acetyl-D-Glucosaminyl-(1->4)-(N-Acetyl-D-Muramoylpentapeptide)]-Diphosphoundecaprenol:[N-Acetyl-D-Glucosaminyl-(1->4)-N-Acetyl-D-Muramoylpentapeptide]-Diphosphoundecaprenol Polysaccharidetransferase, EC 2.4.1.129
   Bactoprenyl diphosphate → Undecaprenyl-diphospho-N-acetylmuramoyl--N-acetylglucosamine-L-ala-D-glu-meso-2-6-diaminopimeloyl-D-ala-D-ala  (cytosol)
   Genes: blj:BLD_1381 or gvh:HMPREF9231_0015 or asol:BEN76_03690 or cpy:Cphy_1337 or prr:AT705_15850

3. Udp-N-Acetyl-D-Glucosamine:Undecaprenyl-Diphospho-N-Acetylmuramoyl-L-Alanyl-Gamma-D-Glutamyl-Meso-2,6-Diaminopimeloyl-D-Alanyl-D-Alanine 4-Beta-N-Acetylglucosaminlytransferase, EC 2.4.1.227
   Undecaprenyl-diphospho-N-acetylmuramoyl-L-alanyl-D-glutamyl-meso-2-6-diaminopimeloyl-D-alanyl-D-alanine + UDP-N-acetylglucosamine ⇌ Undecaprenyl-diphospho-N-acetylmuramoyl--N-acetylglucosamine-L-ala-D-glu-meso-2-6-diaminopimeloyl-D-ala-D-ala + UDP  (cytosol)
   Genes: gvh:HMPREF9231_1083 or lxy:O159_16300

4. Undecaprenyl-diphosphate phosphohydrolase, EC 3.6.1.27
   Bactoprenyl diphosphate + H2O → Phosphate + 2 H+ + Undecaprenylphosphate  (cytosol)
   Genes: lje:BUE77_02575

5. Udpmurac(Oyl-L-Ala-D-Gamma-Glu-L-Lys-D-Ala-D-Ala):Undecaprenyl-Phosphate Phospho-N-Acetylmuramoyl-Pentapeptide-Transferase, EC 2.7.8.13
   UDPMurAc(oyl-L-Ala-D-gamma-Glu-L-Lys-D-Ala-D-Ala) + Undecaprenylphosphate ⇌ MurAc(oyl-L-Ala-D-gamma-Glu-L-Lys-D-Ala-D-Ala)-diphospho- undecaprenol + UMP  (cytosol)
   Genes: gvh:HMPREF9231_1086

6. Udp-N-Acetylmuramoyl-L-Alanyl-Gamma-D-Glutamyl-Meso-2,6-Diaminopimeloyl-D-Alanyl-D-Alanine:Undecaprenyl-Phosphate Phospho-N-Acetylmuramoyl-Pentapeptide-Transferase, EC 2.7.8.13
   Undecaprenylphosphate + UDP-N-acetylmuramoyl-L-alanyl-D-glutamyl-6-carboxy-L-lysyl-D-alanyl- D-alanine ⇌ UMP + Undecaprenyl-diphospho-N-acetylmuramoyl-L-alanyl-D-glutamyl-meso-2-6-diaminopimeloyl-D-alanyl-D-alanine  (cytosol)
   Genes: gvh:HMPREF9231_1086

7. Udp-N-Acetyl-D-Glucosamine:N-Acetyl-Alpha-D-Muramyl(Oyl-L-Ala-Gamma-D-Glu-L-Lys-D-Ala-D-Ala)-Diphosphoundecaprenol 4-Beta-N-Acetylglucosaminlytransferase, EC 2.4.1.227
   MurAc(oyl-L-Ala-D-gamma-Glu-L-Lys-D-Ala-D-Ala)-diphospho- undecaprenol + UDP-N-acetylglucosamine ⇌ Undecaprenyl-diphospho-N-acetylmuramoyl-(N-acetylglucosamine)-L-alanyl-gamma-D-glutamyl-L-lysyl-D-alanyl-D-alanine + UDP  (cytosol)
   Genes: gvh:HMPREF9231_1083 or lxy:O159_16300

8. L-alanyl-tRNA:undecaprenyl-diphospho-N-acetylmuramoyl-(N-acetylglucosamine)-L-alanyl-gamma-D-glutamyl-L-lysyl-D-alanyl-D-alanine N6-alanyltransferase, EC 2.3.2.10
   Undecaprenyl-diphospho-N-acetylmuramoyl-(N-acetylglucosamine)-L-alanyl-gamma-D-glutamyl-L-lysyl-D-alanyl-D-alanine + L-Alanyl-tRNA ⇌ Undecaprenyl-diphospho-N-acetylmuramoyl-(N-acetylglucosamine)-L-alanyl-gamma-D-glutamyl-L-lysyl-(L-alanyl)-D-alanyl-D-alanine + H+ + tRNA(Ala)  (cytosol)
   Genes: gvh:HMPREF9231_1109

Genes: gvh:HMPREF9231_1087, slac:SKTS_14590, gvh:HMPREF9231_1083, lxy:O159_16300, blj:BLD_1381, gvh:HMPREF9231_0015, asol:BEN76_03690, cpy:Cphy_1337, prr:AT705_15850, gvh:HMPREF9231_1086, gvh:HMPREF9231_1109, lje:BUE77_02575

Subsystem: Peptidoglycan biosynthesis